A KEGG organism pathway
Organism: Chitinirhabdus sediminis (Prokaryotes > Bacteria > Betaproteobacteria > Chitinirhabdus)
Projected from a reference pathway through KEGG orthologs, so not all of it need apply to this organism.
Only part of this genome's gene assignments is listed here.

[Reactions]
Acetaldehyde => Acetyl-CoA. Acetaldehyde + CoA + NAD+ <=> Acetyl-CoA + NADH + H+ (R00228, EC 1.2.1.10). Catalysed by acetaldehyde dehydrogenase / alcohol dehydrogenase: adhE (ACTSKR_09465).
1-Hydroxymethylnaphthalene => 1-Naphthaldehyde. 1-Hydroxymethylnaphthalene + NAD+ <=> 1-Naphthaldehyde + NADH + H+ (R06917, EC 1.1.1.1). Catalysed by acetaldehyde dehydrogenase / alcohol dehydrogenase: adhE.
(2-Naphthyl)methanol => 2-Naphthaldehyde. (2-Naphthyl)methanol + NAD+ <=> 2-Naphthaldehyde + NADH + H+ (R06927, EC 1.1.1.1). Catalysed by acetaldehyde dehydrogenase / alcohol dehydrogenase: adhE.

The pathway described above: Degradation of aromatic compounds - Chitinirhabdus sediminis
KEGG pathway cses01220
Class: Pathway map
